Butirosin and neomycin biosynthesis in Haloquadratum walsbyi (strain DSM 16854 / JCM 12705 / C23)
Subsystem of Path2Models BMID000000142092, a genome-scale metabolic model of Haloquadratum walsbyi (strain DSM 16854 / JCM 12705 / C23). It holds 1 reaction and 1 gene.
The model assigns no subsystems; reactions are grouped by the KEGG pathway of their KEGG reaction, so a group may be only a fragment of its pathway. Arrows are two-way because the pipeline did not curate directions.

1. ATP:D-glucose 6-phosphotransferase (MNXR2720_i), EC 2.7.1.1, 2.7.1.2
   H(+) + beta-D-glucose 6-phosphate(2-) + ADP <=> ATP + D-glucopyranose  (intracellular)
   Genes: HQRW_RS11790